Cardiolipin Biosynthesis CL(8:0/a-15:0/i-17:0/18:0) (PW573947)

Organism: Bos taurus
Category: Metabolic
Propagated by homology from PW365153

Reactions among these elements
1. Dihydroxyacetone phosphate + NADH => Glycerol 3-phosphate + NAD; catalysed by Glycerol-3-phosphate dehydrogenase [NAD(+)], cytoplasmic (GPD1)
2. Octanoyl-CoA + Glycerol 3-phosphate => Coenzyme A + LysoPA(8:0/0:0); catalysed by Glycerol-3-phosphate acyltransferase (GNPAT)
3. LysoPA(8:0/0:0) + Anteisopentadecanoyl-CoA => Coenzyme A + PA(8:0/a-15:0); catalysed by 1-Acyl-sn-glycerol-3-phosphate acyltransferase epsilon

Proteins
Glycerol-3-phosphate dehydrogenase [NAD(+)], cytoplasmic (GPD1, Q5EA88); Glycerol-3-phosphate dehydrogenase [NAD(+)], cytoplasmic (GPD1, Q2HJE6); Phosphatidate cytidylyltransferase 2 (CDS2, A0JNC1); CDP-diacylglycerol--glycerol-3-phosphate 3-phosphatidyltransferase, mitochondrial (PGS1, Q2KJ28); Glycerol-3-phosphate acyltransferase; 1-Acyl-sn-glycerol-3-phosphate acyltransferase epsilon; Phosphatidylglycerophosphatase and protein-tyrosine phosphatase 1; Cardiolipin synthase

Genes in the diagram
GPAM, AGPAT4, PTPMT1, CRLS1

Metabolites
Anteisopentadecanoyl-CoA; Coenzyme A; Cytidine monophosphate; Cytidine triphosphate; Dihydroxyacetone phosphate; Glycerol 3-phosphate; Hydrogen Ion; LysoPA(8:0/0:0); NAD; NADH; Octanoyl-CoA; PA(8:0/a-15:0); PG(16:0/16:0); Phosphate; Pyrophosphate; Water

Description
Cardiolipin (CL) is an important component of the inner mitochondrial membrane where it constitutes about 20% of the total lipid composition. It is essential for the optimal function of numerous enzymes that are involved in mitochondrial energy metabolism (Wikipedia). Cardiolipin biosynthesis occurs mainly in the mitochondria, but there also exists an alternative synthesis route for CDP-diacylglycerol that takes place in the endoplasmic reticulum. This second route may supplement this pathway. All membrane-localized enzymes are coloured dark green in the image. First, dihydroxyacetone phosphate (or glycerone phosphate) from glycolysis is used by the cytosolic enzyme glycerol-3-phosphate dehydrogenase [NAD(+)] to synthesize sn-glycerol 3-phosphate. Second, the mitochondrial outer membrane enzyme glycerol-3-phosphate acyltransferase esterifies an acyl-group to the sn-1 position of sn-glycerol 3-phosphate to form 1-acyl-sn-glycerol 3-phosphate (lysophosphatidic acid or LPA). Third, the enzyme 1-acyl-sn-glycerol-3-phosphate acyltransferase converts LPA into phosphatidic acid (PA or 1,2-diacyl-sn-glycerol 3-phosphate) by esterifying an acyl-group to the sn-2 position of the glycerol backbone. PA is then transferred to the inner mitochondrial membrane to continue cardiolipin synthesis. Fourth, magnesium-dependent phosphatidate cytidylyltransferase catalyzes the conversion of PA into CDP-diacylglycerol. Fifth, CDP-diacylglycerol--glycerol-3-phosphate 3-phosphatidyltransferase synthesizes phosphatidylglycerophosphate (PGP). Sixth, phosphatidylglycerophosphatase and protein-tyrosine phosphatase dephosphorylates PGP to form phosphatidylglycerol (PG). Last, cardiolipin synthase catalyzes the synthesis of cardiolipin by transferring a phosphatidyl group from a second CDP-diacylglycerol to PG. It requires a divalent metal cation cofactor.